One subsystem of pputida_growth_product_cost (HamedRst/GEM-engine), a genome-scale metabolic model of Pseudomonas putida KT2440: 37 reactions and 46 genes.
The model file names no subsystems; reactions are grouped by the subsystem or pathway that their identifiers have in BiGG, VMH, KEGG or MetaCyc, so a group may be only a fragment of its pathway.

- N(2)-acetyl-L-ornithine + water -> acetate + L-ornithinium(1+) in the cytosol. acetylornithine deacetylase (EC 3.5.1.16), encoded by argE or argJ.
- hydron + L-ornithinium(1+) -> carbon dioxide + 1,4-butanediammonium in the cytosol. Ornithine Decarboxylase (EC 4.1.1.17), encoded by speC.
- 2-oxoglutarate(2-) + 1,4-butanediammonium -> 4-ammoniobutanal + L-glutamate(1-) in the cytosol. Putrescine Transaminase (EC 2.6.1.29), encoded by spuC-II or spuC-I.
- 4-ammoniobutanal + water + NAD(1-) -> gamma-aminobutyric acid + 2 hydron + NADH(2-) in the cytosol. Aminobutyraldehyde dehydrogenase (EC 1.2.1.19), encoded by kauB or patD or prr.
- gamma-aminobutyric acid + 2-oxoglutarate(2-) -> L-glutamate(1-) + 4-oxobutanoate in the cytosol. 4-aminobutyrate transaminase (EC 2.6.1.19), encoded by gabT or PP_4108.
- acetyl-CoA(4-) + L-glutamate(1-) -> N-acetyl-L-glutamate(2-) + coenzyme A(4-) + hydron in the cytosol. N-acetylglutamate synthase (EC 2.3.1.1), encoded by argA.
- N-acetyl-L-glutamate(2-) + ATP(4-) -> N-acetyl-L-gamma-glutamyl phosphate(3-) + ADP(3-) in the cytosol. acetylglutamate kinase (EC 2.7.2.8), encoded by argB.
- 2-acetamido-5-oxopentanoate + NADP(3-) + hydrogenphosphate <-> N-acetyl-L-gamma-glutamyl phosphate(3-) + hydron + NADPH(4-) in the cytosol. N-acetyl-g-glutamyl-phosphate reductase (EC 1.2.1.38), encoded by PP_3633 or argC.
- L-argininium(1+) + hydron -> agmatinium(2+) + carbon dioxide in the cytosol. arginine decarboxylase (EC 4.1.1.19), encoded by speA.
- agmatinium(2+) + water -> 1,4-butanediammonium + carbamimidic acid in the cytosol. agmatinase (EC 3.5.3.11), encoded by speB.
- L-gamma-glutamyl phosphate(2-) + hydron + NADPH(4-) -> L-glutamic 5-semialdehyde zwitterion + NADP(3-) + hydrogenphosphate in the cytosol. glutamate-5-semialdehyde dehydrogenase (EC 1.2.1.41), encoded by proA.
- L-glutamic 5-semialdehyde zwitterion -> (S)-1-pyrroline-5-carboxylate + water + hydron in the cytosol. L-glutamate 5-semialdehyde dehydratase (spontaneous), encoded by PP_s0001.
- 5-guanidino-2-oxopentanoic acid zwitterion + hydron -> carbon dioxide + 4-guanidiniumylbutanal in the cytosol. Oxoarginine decarboxylase (EC 4.1.1.75), encoded by PP_1394 or aruI.
- 4-guanidiniumylbutanal + water + NAD(1-) -> 4-guanidinobutanoic acid + 2 hydron + NADH(2-) in the cytosol. 4 Guanidinobutanoate (EC 1.2.1.54), encoded by kauB.
- 4-guanidinobutanoic acid + water -> gamma-aminobutyric acid + carbamimidic acid in the cytosol. 4 guanidinobutanoate amidinohydrolase (EC 3.5.3.7), encoded by PP_4523.
- L-citrulline + hydron + hydrogenphosphate -> carbamoyl phosphate(2-) + L-ornithinium(1+) in the cytosol. ornithine carbamoyltransferase (EC 2.1.3.3), encoded by arcB.
- (S)-1-pyrroline-5-carboxylate + 2 hydron + NADPH(4-) -> NADP(3-) + L-proline in the cytosol. pyrroline-5-carboxylate reductase (EC 1.5.1.2), encoded by proI or proC.
- water + NADP(3-) + 4-oxobutanoate -> 2 hydron + NADPH(4-) + succinate(2-) in the cytosol. succinate-semialdehyde dehydrogenase (NADP) (EC 1.2.1.16), encoded by gabD-I or sad-I or sad-II or gabD-II.
- 2 water + 2 hydron + N(2)-(3-carboxylatopropionyl)-L-arginine(1-) -> carbon dioxide + 2 ammonium + N(2)-succinyl-L-ornithinate(1-) in the cytosol. Succinylarginine dihydrolase (EC 2.6.1.69), encoded by astB.
- 2-oxoglutarate(2-) + N(2)-succinyl-L-ornithinate(1-) -> L-glutamate(1-) + N-succinyl-L-glutamic 5-semialdehyde(2-) in the cytosol. Succinylornithine transaminase (EC 2.6.1.81), encoded by astC.
- N(2)-acetyl-L-ornithine + 2-oxoglutarate(2-) <-> 2-acetamido-5-oxopentanoate + L-glutamate(1-) in the cytosol. acetylornithine transaminase (EC 2.6.1.11), encoded by astC.
- 2-acetamido-5-oxopentanoate + water -> acetate + L-glutamic 5-semialdehyde zwitterion in the cytosol. N-acetylornithine deacetylase, encoded by argE.
- ATP(4-) + L-glutamate(1-) -> ADP(3-) + L-gamma-glutamyl phosphate(2-) in the cytosol. glutamate 5-kinase (EC 2.7.2.11), encoded by proB.
- water + NAD(1-) + N-succinyl-L-glutamic 5-semialdehyde(2-) -> 2 hydron + NADH(2-) + N-(3-carboxylatopropanoyl)-L-glutamate(3-) in the cytosol. Succinylglutamic semialdehyde dehydrogenase (EC 1.2.1.71), encoded by astD.
- water + N-(3-carboxylatopropanoyl)-L-glutamate(3-) -> L-glutamate(1-) + succinate(2-) in the cytosol. Succinylglutamate desuccinylase (EC 3.5.1.96), encoded by astE.
- (S)-1-pyrroline-5-carboxylate + 2 water + NAD(1-) -> L-glutamate(1-) + hydron + NADH(2-) in the cytosol. 1-pyrroline-5-carboxylate dehydrogenase (EC 1.5.1.12), encoded by putA.
- water + NAD(1-) + 4-oxobutanoate -> 2 hydron + NADH(2-) + succinate(2-) in the cytosol. succinate-semialdehyde dehydrogenase (NAD) (EC 1.2.1.24), encoded by sad-II.
- water + L-prolinylglycine zwitterion -> glycine + L-proline in the cytosol. aminopeptidase (pro-gly) (EC 3.4.11.2), encoded by pepA or pepN.
- L-argininium(1+) + hydron -> agmatinium(2+) + carbon dioxide in the periplasm. arginine decarboxylase (EC 4.1.1.19), encoded by speA.
- 2 ATP(4-) + L-glutamine + water + hydrogencarbonate -> 2 ADP(3-) + carbamoyl phosphate(2-) + L-glutamate(1-) + 2 hydron + hydrogenphosphate in the cytosol. carbamoyl-phosphate synthase (glutamine-hydrolysing) (EC 6.3.5.5), encoded by carB and carA.
- S-methyl-5-thio-alpha-D-ribose 1-phosphate(2-) <-> S-methyl-5-thio-D-ribulose 1-phosphate(2-) in the cytosol. _5-methylthioribose-1-phosphate isomerase (EC 5.3.1.23), encoded by mtnA.
- L-argininium(1+) + water -> L-citrulline + ammonium in the cytosol. arginine deiminase (EC 3.5.3.6), encoded by arcA.
- L-aspartate(1-) + ATP(4-) + L-citrulline -> adenosine 5'-monophosphate(2-) + (N(omega)-L-arginino)succinate(1-) + hydron + diphosphate(3-) in the cytosol. argininosuccinate synthase (EC 6.3.4.5), encoded by argG.
- (N(omega)-L-arginino)succinate(1-) <-> L-argininium(1+) + fumarate(2-) in the cytosol. argininosuccinate lyase (EC 4.3.2.1), encoded by argH.
- L-argininium(1+) + pyruvate <-> 5-guanidino-2-oxopentanoic acid zwitterion + L-alanine in the cytosol. L Arginine pyruvate transaminase (EC 2.6.1.84), encoded by aruH.
- L-argininium(1+) + succinyl-CoA(5-) -> coenzyme A(4-) + hydron + N(2)-(3-carboxylatopropionyl)-L-arginine(1-) in the cytosol. Arginine succinyltransferase (EC 2.3.1.109), encoded by astA-I and astA-II.
- L-argininium(1+) <-> D-argininium(1+) in the cytosol. arginine racemase, encoded by alr.

Subsystem: Arginine and proline metabolism